Shigella dysenteriae Sd197_GCF_000012005.1.seed (wupeng1998/PEAR): Reactions with no subsystem (part 2 of 3)
Organism: Shigella dysenteriae Sd197
382 reactions and 250 genes.

reaction | equation | compartment | EC | gene rule | PMID
rxn08552_c0: glycerol-3-phosphate acyltransferase (C18:1) | 2 H+ + Glycerol-3-phosphate + Octadecenoyl-ACP -> ACP + 1-octadec-11-enoyl-sn-glycerol 3-phosphate | cytosol | 2.3.1.15 | plsB [WP_000017354.1] | -
rxn08089_c0: 1-octadec-7-enoyl-sn-glycerol 3-phosphate O-acyltransferase (n-C18:1) | H+ + Octadecenoyl-ACP + 1-octadec-11-enoyl-sn-glycerol 3-phosphate -> ACP + 1,2-dioctadec-11-enoyl-sn-glycerol 3-phosphate | cytosol | 2.3.1.51 | WP_000965721.1 | -
rxn08300_c0: diacylglycerol kinase (n-C18:1) | ATP + 1,2-Diacyl-sn-glycerol dioctadec-11-enoyl <-> ADP + 1,2-dioctadec-11-enoyl-sn-glycerol 3-phosphate | cytosol | 2.7.1.107 | dgkA [WP_000002907.1] | -
rxn08312_c0: CDP-diacylglycerol synthetase (n-C18:1) | CTP + 1,2-dioctadec-11-enoyl-sn-glycerol 3-phosphate -> PPi + H+ + CDP-1,2-dioctadec-11-enoylglycerol | cytosol | 2.7.7.41 | WP_238386292.1 or WP_000890954.1 or WP_005022437.1 or WP_000922457.1 | -
rxn09211_c0: Phosphatidylserine syntase (n-C18:1) | L-Serine + CDP-1,2-dioctadec-11-enoylglycerol -> CMP + 2 H+ + phosphatidylserine dioctadec-11-enoyl | cytosol | 2.7.8.8 | WP_024259396.1 | -
rxn09203_c0: Phosphatidylserine decarboxylase (n-C18:1) | 2 H+ + phosphatidylserine dioctadec-11-enoyl -> CO2 + phosphatidylethanolamine dioctadec-11-enoyl | cytosol | 4.1.1.65 | WP_000934923.1 | -
rxn09110_c0: Phosphatidylglycerol synthase (n-C14:1) | Glycerol-3-phosphate + CDP-1,2-ditetradec-7-enoylglycerol <-> CMP + Phosphatidylglycerophosphate ditetradec-7-enoyl | cytosol | 2.7.8.5 | WP_001160187.1 | -
rxn09103_c0: phosphatidylglycerol phosphate phosphatase (n-C14:1) | H2O + Phosphatidylglycerophosphate ditetradec-7-enoyl -> Phosphate + H+ + Phosphatidylglycerol ditetradec-7-enoyl | cytosol | 3.1.3.27 | WP_000154054.1 or pgpB [WP_001256538.1] | -
rxn08818_c0: Lysophospholipase L2 (2-acylglycerophosphotidate, n-C14:0) | H2O + 2-tetradecanoyl-sn-glycerol 3-phosphate <-> 2 H+ + Glycerol-3-phosphate + Myristic acid | cytosol | 3.1.1.5 | WP_000487656.1 | -
rxn10206_c0: anteisoheptadecanoyl-glycerol-3-phosphate O-acyltransferase | Glycerol-3-phosphate + fa12coa -> CoA + 1-anteisoheptadecanoyl-sn-glycerol 3-phosphate | cytosol | 2.3.1.15 | plsB [WP_000017354.1] | -
rxn10202_c0: glycerol-3-phosphate: acyl-coa acyltransferase (16:0) | H+ + Glycerol-3-phosphate + Palmitoyl-CoA -> CoA + 1-hexadecanoyl-sn-glycerol 3-phosphate | cytosol | 2.3.1.15 | plsB [WP_000017354.1] | -
rxn10260_c0: anteisoheptadecanoyl-CDPdiacylglycerol:sn-glycerol-3-phosphate 3-phosphatidyltransferase | Glycerol-3-phosphate + CDP-1,2-dianteisoheptadecanoylglycerol <-> CMP + Dianteisoheptadecanoylphosphatidylglycerophosphate | cytosol | 2.7.8.5 | WP_001160187.1 | -
rxn10266_c0: anteisoheptadecanoyl-Phosphatidylglycerophosphate phosphohydrolase | H2O + Dianteisoheptadecanoylphosphatidylglycerophosphate -> Phosphate + H+ + Dianteisoheptadecanoylphosphatidylglycerol | cytosol | 3.1.3.27 | WP_000154054.1 or pgpB [WP_001256538.1] | -
rxn10259_c0: isoheptadecanoyl-CDPdiacylglycerol:sn-glycerol-3-phosphate 3-phosphatidyltransferase | Glycerol-3-phosphate + CDP-1,2-diisoheptadecanoylglycerol <-> CMP + Diisoheptadecanoylphosphatidylglycerophosphate | cytosol | 2.7.8.5 | WP_001160187.1 | -
rxn10265_c0: isoheptadecanoyl-Phosphatidylglycerophosphate phosphohydrolase | H2O + Diisoheptadecanoylphosphatidylglycerophosphate -> Phosphate + H+ + Diisoheptadecanoylphosphatidylglycerol | cytosol | 3.1.3.27 | WP_000154054.1 or pgpB [WP_001256538.1] | -
rxn08800_c0: Lysophospholipase L1 (2-acylglycerophosphotidate, n-C16:1) (periplasm) | H2O + 1-hexadec-9-enoyl-sn-glycerol 3-phosphate <-> 2 H+ + Glycerol-3-phosphate + hexadecenoate | cytosol | 3.1.1.5 | WP_000487656.1 | -
rxn10261_c0: isotetradecanoyl-CDPdiacylglycerol:sn-glycerol-3-phosphate 3-phosphatidyltransferase | Glycerol-3-phosphate + CDP-1,2-diisotetradecanoylglycerol <-> CMP + Diisotetradecanoylphosphatidylglycerophosphate | cytosol | 2.7.8.5 | WP_001160187.1 | -
rxn10267_c0: isotetradecanoyl-Phosphatidylglycerophosphate phosphohydrolase | H2O + Diisotetradecanoylphosphatidylglycerophosphate -> Phosphate + H+ + Diisotetradecanoylphosphatidylglycerol | cytosol | 3.1.3.27 | WP_000154054.1 or pgpB [WP_001256538.1] | -
rxn09108_c0: Phosphatidylglycerol synthase (n-C12:0) | Glycerol-3-phosphate + CDP-1,2-didodecanoylglycerol <-> CMP + Phosphatidylglycerophosphate didodecanoyl | cytosol | 2.7.8.5 | WP_001160187.1 | -
rxn09101_c0: phosphatidylglycerol phosphate phosphatase (n-C14:0) | H2O + Phosphatidylglycerophosphate didodecanoyl -> Phosphate + H+ + Phosphatidylglycerol didodecanoyl | cytosol | 3.1.3.27 | WP_000154054.1 or pgpB [WP_001256538.1] | -
rxn09112_c0: Phosphatidylglycerol synthase (n-C16:1) | Glycerol-3-phosphate + CDP-1,2-dihexadec-9-enoylglycerol <-> CMP + Phosphatidylglycerophosphate dihexadec-9-enoyl | cytosol | 2.7.8.5 | WP_001160187.1 | -
rxn09105_c0: phosphatidylglycerol phosphate phosphatase (n-C16:1) | H2O + Phosphatidylglycerophosphate dihexadec-9-enoyl -> Phosphate + H+ + Phosphatidylglycerol dihexadec-9-enoyl | cytosol | 3.1.3.27 | WP_000154054.1 or pgpB [WP_001256538.1] | -
rxn08814_c0: Lysophospholipase L1 (2-acylglycerophosphoglycerol, n-C16:1) (periplasm) | H2O + 1-Acyl-sn-glycero-3-phosphoglycerol hexadec-9-enoyl <-> H+ + Glycerophosphoglycerol + hexadecenoate | cytosol | 3.1.1.5 | WP_000487656.1 | -
rxn08845_c0: Lysophospholipase L2 (2-acylglycerophosphoglycerol, n-C12:0) | H2O + 2-Acyl-sn-glycero-3-phosphoglycerol dodecanoyl <-> H+ + ddca + Glycerophosphoglycerol | cytosol | 3.1.1.5 | WP_000487656.1 | -
rxn08803_c0: Lysophospholipase L1 (2-acylglycerophosphoethanolamine, n-C12:0) (periplasm) | H2O + 1-Acyl-sn-glycero-3-phosphoethanolamine dodecanoyl <-> H+ + Glycerophosphoethanolamine + ddca | cytosol | 3.1.1.5 | WP_000487656.1 | -
rxn08844_c0: Lysophospholipase L2 (2-acylglycerophosphoethanolamine, n-C18:1) | H2O + 2-Acyl-sn-glycero-3-phosphoethanolamine octadec-11-enoyl <-> H+ + Glycerophosphoethanolamine + octadecenoate | cytosol | 3.1.1.5 | WP_000487656.1 | -
rxn08843_c0: Lysophospholipase L2 (2-acylglycerophosphoethanolamine, n-C18:0) | H2O + 2-Acyl-sn-glycero-3-phosphoethanolamine (n-C18:0) <-> H+ + Glycerophosphoethanolamine + ocdca | cytosol | 3.1.1.5 | WP_000487656.1 | -
rxn08804_c0: Lysophospholipase L1 (2-acylglycerophosphoethanolamine, n-C14:0) (periplasm) | H2O + 1-Acyl-sn-glycero-3-phosphoethanolamine tetradecanoyl <-> H+ + Glycerophosphoethanolamine + Myristic acid | cytosol | 3.1.1.5 | WP_000487656.1 | -
rxn08806_c0: Lysophospholipase L1 (2-acylglycerophosphoethanolamine, n-C16:0) (periplasm) | H2O + 1-Acyl-sn-glycero-3-phosphoethanolamine hexadecanoyl <-> H+ + Palmitate + Glycerophosphoethanolamine | cytosol | 3.1.1.5 | WP_000487656.1 | -
rxn08813_c0: Lysophospholipase L1 (2-acylglycerophosphoglycerol, n-C16:0) (periplasm) | H2O + 1-Acyl-sn-glycero-3-phosphoglycerol hexadecanoyl <-> H+ + Palmitate + Glycerophosphoglycerol | cytosol | 3.1.1.5 | WP_000487656.1 | -
rxn08815_c0: Lysophospholipase L1 (2-acylglycerophosphoglycerol, n-C18:0) (periplasm) | H2O + 1-Acyl-sn-glycero-3-phosphoglycerol octadecanoyl <-> H+ + ocdca + Glycerophosphoglycerol | cytosol | 3.1.1.5 | WP_000487656.1 | -
rxn07951_c0: 2-acyl-glycerophospho-ethanolamine acyltransferase (n-C18:0) | ATP + ocdca + 2-Acyl-sn-glycero-3-phosphoethanolamine (n-C18:0) -> PPi + AMP + H+ + phosphatidylethanolamine dioctadecanoyl | cytosol | 2.3.1.40 | WP_000899075.1 or WP_000899075.1 | -
rxn07965_c0: 2-acyl-glycerophospho-glycerol acyltransferase (n-C18:0) | ATP + ocdca + 2-Acyl-sn-glycero-3-phosphoglycerol octadecanoyl -> PPi + AMP + H+ + Phosphatidylglycerol dioctadecanoyl | cytosol | 2.3.1.40 | WP_000899075.1 or WP_000899075.1 | -
rxn09128_c0: Phospholipase A1 (phosphatidate, n-C18:0) (periplasm) | H2O + 1,2-dioctadecanoyl-sn-glycerol 3-phosphate <-> H+ + ocdca + 2-octadecanoyl-sn-glycerol 3-phosphate | cytosol | 3.1.1.32 | pldA [WP_001259700.1] | -
rxn08850_c0: Lysophospholipase L2 (2-acylglycerophosphoglycerol, n-C18:0) | H2O + 2-Acyl-sn-glycero-3-phosphoglycerol octadecanoyl <-> H+ + ocdca + Glycerophosphoglycerol | cytosol | 3.1.1.5 | WP_000487656.1 | -
rxn08812_c0: Lysophospholipase L1 (2-acylglycerophosphoglycerol, n-C14:1) (periplasm) | H2O + 1-Acyl-sn-glycero-3-phosphoglycerol tetradec-7-enoyl <-> H+ + Glycerophosphoglycerol + tetradecenoate | cytosol | 3.1.1.5 | WP_000487656.1 | -
rxn08846_c0: Lysophospholipase L2 (2-acylglycerophosphoglycerol, n-C14:0) | H2O + 2-Acyl-sn-glycero-3-phosphoglycerol tetradecanoyl <-> H+ + Glycerophosphoglycerol + Myristic acid | cytosol | 3.1.1.5 | WP_000487656.1 | -
rxn08851_c0: Lysophospholipase L2 (2-acylglycerophosphoglycerol, n-C18:1) | H2O + 2-Acyl-sn-glycero-3-phosphoglycerol octadec-11-enoyl <-> H+ + Glycerophosphoglycerol + octadecenoate | cytosol | 3.1.1.5 | WP_000487656.1 | -
rxn08810_c0: Lysophospholipase L1 (2-acylglycerophosphoglycerol, n-C12:0) (periplasm) | H2O + 1-Acyl-sn-glycero-3-phosphoglycerol dodecanoyl <-> H+ + ddca + Glycerophosphoglycerol | cytosol | 3.1.1.5 | WP_000487656.1 | -
rxn08811_c0: Lysophospholipase L1 (2-acylglycerophosphoglycerol, n-C14:0) (periplasm) | H2O + 1-Acyl-sn-glycero-3-phosphoglycerol tetradecanoyl <-> H+ + Glycerophosphoglycerol + Myristic acid | cytosol | 3.1.1.5 | WP_000487656.1 | -
rxn08816_c0: Lysophospholipase L1 (2-acylglycerophosphoglycerol, n-C18:1) (periplasm) | H2O + 1-Acyl-sn-glycero-3-phosphoglycerol octadec-11-enoyl <-> H+ + Glycerophosphoglycerol + octadecenoate | cytosol | 3.1.1.5 | WP_000487656.1 | -
rxn08849_c0: Lysophospholipase L2 (2-acylglycerophosphoglycerol, n-C16:1) | H2O + 2-Acyl-sn-glycero-3-phosphoglycerol hexadec-9-enoyl <-> H+ + Glycerophosphoglycerol + hexadecenoate | cytosol | 3.1.1.5 | WP_000487656.1 | -
rxn07964_c0: 2-acyl-glycerophospho-glycerol acyltransferase (n-C16:1) | ATP + hexadecenoate + 2-Acyl-sn-glycero-3-phosphoglycerol hexadec-9-enoyl -> PPi + AMP + H+ + Phosphatidylglycerol dihexadec-9-enoyl | cytosol | 2.3.1.40 | WP_000899075.1 or WP_000899075.1 | -
rxn09450_c0: fatty-acid--CoA ligase (hexadecenoate), peroxisomal | ATP + CoA + hexadecenoate -> PPi + AMP + Hexadecenoyl-CoA | cytosol | - | fadD [WP_000758422.1] | -
rxn08842_c0: Lysophospholipase L2 (2-acylglycerophosphoethanolamine, n-C16:1) | H2O + 2-Acyl-sn-glycero-3-phosphoethanolamine hexadec-9-enoyl <-> H+ + Glycerophosphoethanolamine + hexadecenoate | cytosol | 3.1.1.5 | WP_000487656.1 | -
rxn08805_c0: Lysophospholipase L1 (2-acylglycerophosphoethanolamine, n-C14:1) (periplasm) | H2O + 1-Acyl-sn-glycero-3-phosphoethanolamine tetradec-7-enoyl <-> H+ + Glycerophosphoethanolamine + tetradecenoate | cytosol | 3.1.1.5 | WP_000487656.1 | -
rxn07948_c0: 2-acyl-glycerophospho-ethanolamine acyltransferase (n-C14:1) | ATP + tetradecenoate + 2-Acyl-sn-glycero-3-phosphoethanolamine tetradec-7-enoyl -> PPi + AMP + H+ + phosphatidylethanolamine ditetradec-7-enoyl | cytosol | 2.3.1.40 | WP_000899075.1 or WP_000899075.1 | -
rxn07966_c0: 2-acyl-glycerophospho-glycerol acyltransferase (n-C18:1) | ATP + octadecenoate + 2-Acyl-sn-glycero-3-phosphoglycerol octadec-11-enoyl -> PPi + AMP + H+ + Phosphatidylglycerol dioctadec-11-enoyl | cytosol | 2.3.1.40 | WP_000899075.1 or WP_000899075.1 | -
rxn07952_c0: 2-acyl-glycerophospho-ethanolamine acyltransferase (n-C18:1) | ATP + octadecenoate + 2-Acyl-sn-glycero-3-phosphoethanolamine octadec-11-enoyl -> PPi + AMP + H+ + phosphatidylethanolamine dioctadec-11-enoyl | cytosol | 2.3.1.40 | WP_000899075.1 or WP_000899075.1 | -
rxn09448_c0: fatty-acid--CoA ligase (octadecenoate) | ATP + CoA + octadecenoate -> PPi + AMP + Octadecenoyl-CoA | cytosol | - | fadD [WP_000758422.1] | -
rxn09240_c0: Sulfate adenyltransferase | H2O + ATP + GTP + Sulfate -> Phosphate + PPi + GDP + H+ + APS | cytosol | - | WP_001090340.1 and WP_000372107.1 | -
rxn08172_c0: L-allo-threonine dehydrogenase | NADP + L-Allothreonine <-> NADPH + H+ + L-2-Amino-acetoacetate | cytosol | - | WP_001296081.1 | -
rxn02898_c0: O-Succinylbenzoyl-CoA 1,4-dihydroxy-2-naphthoate-lyase | Succinylbenzoyl-CoA -> CoA + 1-4-Dihydroxy-2-naphthoate | cytosol | 4.1.3.36 | WP_000639988.1 | -
rxn10126_c0: succinate dehyrdogenase | FADH2 + Ubiquinone-8 -> FAD + H+ + Ubiquinol-8 | cytosol | - | sdhD [WP_000254365.1] or sdhC [WP_000263347.1] | -
rxn05377_c0: 12-methyl-3-hydroxy-tetra-decanoyl-ACP hydro-lyase | 12-methyl-3-hydroxy-tetra-decanoyl-ACP <-> H2O + 12-methyl-trans-tetra-dec-2-enoyl-ACP | cytosol | 4.2.1.0 | fabA [WP_000227927.1] | -
rxn05437_c0: 12-methyl-trans-tetra-dec-2-enoyl-ACP:NAD+ oxidoreductase (A-specific) | NADH + H+ + 12-methyl-trans-tetra-dec-2-enoyl-ACP -> NAD + 12-methyl-tetra-decanoyl-ACP | cytosol | 1.3.1.0 | fabI [WP_000506494.1] | -
rxn08137_c0: P1,P5-bis(5'-adenosyl)pentaphosphate nucleotidohydrolase (ATP-forming) | H2O + Bis(5'-adenosyl) pentaphosphate <-> ATP + ADP | cytosol | 3.6.1.61 | WP_000257202.1 | -
rxn05369_c0: 8-methyl-3-hydroxy-decanoyl-ACP hydro-lyase | 8-methyl-3-hydroxy-decanoyl-ACP <-> H2O + 8-methyl-trans-dec-2-enoyl-ACP | cytosol | 4.2.1.0 | fabA [WP_000227927.1] | -
rxn05435_c0: 8-methyl-trans-dec-2-enoyl-ACP:NAD+ oxidoreductase (A-specific) | NADH + H+ + 8-methyl-trans-dec-2-enoyl-ACP -> NAD + 8-methyl-decanoyl-ACP | cytosol | 1.3.1.0 | fabI [WP_000506494.1] | -
rxn11944_c0: Methyltransferase | S-Adenosyl-L-methionine + Tetrahydropteroyltri-L-glutamate -> S-Adenosyl-homocysteine + H+ + 5-Methyltetrahydropteroyltri-L-glutamate | cytosol | 2.1.1.- | WP_000153924.1 | -
rxn04016_c0: S-adenosyl-L-methionine:(E)-prop-1-ene-1,2,3-tricarboxylate 2'-O-methyltransferase | S-Adenosyl-L-methionine + trans-Aconitate <-> S-Adenosyl-homocysteine + (E)-3-(Methoxycarbonyl)pent-2-enedioate | cytosol | 2.1.1.144 | WP_001286580.1 | -
rxn08296_c0: diacylglycerol kinase (n-C14:1) | ATP + 1,2-Diacyl-sn-glycerol ditetradec-7-enoyl -> ADP + 1,2-ditetradec-7-enoyl-sn-glycerol 3-phosphate | cytosol | 2.7.1.107 | dgkA [WP_000002907.1] | -
rxn08308_c0: CDP-diacylglycerol synthetase (n-C14:1) | CTP + 1,2-ditetradec-7-enoyl-sn-glycerol 3-phosphate -> PPi + H+ + CDP-1,2-ditetradec-7-enoylglycerol | cytosol | 2.7.7.41 | WP_238386292.1 or WP_000890954.1 or WP_005022437.1 or WP_000922457.1 | -
rxn09207_c0: Phosphatidylserine syntase (n-C14:1) | L-Serine + CDP-1,2-ditetradec-7-enoylglycerol -> CMP + 2 H+ + phosphatidylserine ditetradec-7-enoyl | cytosol | 2.7.8.8 | WP_024259396.1 | -
rxn09199_c0: Phosphatidylserine decarboxylase (n-C14:1) | 2 H+ + phosphatidylserine ditetradec-7-enoyl -> CO2 + phosphatidylethanolamine ditetradec-7-enoyl | cytosol | 4.1.1.65 | WP_000934923.1 | -
rxn10254_c0: anteisoheptadecanoyl-Diacylglycerol kinase | ATP + 1,2-Dianteisoheptadecanoyl-sn-glycerol <-> ADP + 1,2-dianteisoheptadecanoyl-sn-glycerol 3-phosphate | cytosol | 2.7.1.107 | dgkA [WP_000002907.1] | -
rxn10221_c0: anteisoheptadecanoyl-phosphatidate cytidylyltransferase | CTP + 1,2-dianteisoheptadecanoyl-sn-glycerol 3-phosphate -> PPi + H+ + CDP-1,2-dianteisoheptadecanoylglycerol | cytosol | 2.7.7.41 | WP_238386292.1 or WP_000890954.1 or WP_005022437.1 or WP_000922457.1 | -
rxn10227_c0: anteisoheptadecanoyl-CDPdiacylglycerol-serine O-phosphatidyltransferase | L-Serine + CDP-1,2-dianteisoheptadecanoylglycerol -> CMP + 2 H+ + Dianteisoheptadecanoylphosphatidylserine | cytosol | 2.7.8.8 | WP_024259396.1 | -
rxn10233_c0: anteisoheptadecanoyl-phosphatidylserine decarboxylase | 2 H+ + Dianteisoheptadecanoylphosphatidylserine -> CO2 + Dianteisoheptadecanoylphosphatidylethanolamine | cytosol | 4.1.1.65 | WP_000934923.1 | -
rxn05386_c0: 5-methyl-3-hydroxy-hexanoyl-ACP hydro-lyase | 5-methyl-3-hydroxy-hexanoyl-ACP <-> H2O + 5-methyl-trans-hex-2-enoyl-ACP | cytosol | 4.2.1.0 | fabZ [WP_000210739.1] or fabA [WP_000227927.1] | -
rxn05439_c0: 5-methyl-trans-hex-2-enoyl-ACP:NAD+ oxidoreductase (A-specific) | NADH + H+ + 5-methyl-trans-hex-2-enoyl-ACP -> NAD + 5-methyl-hexanoyl-ACP | cytosol | 1.3.1.0 | fabI [WP_000506494.1] | -
rxn05390_c0: 7-methyl-3-hydroxy-octanoyl-ACP hydro-lyase | 7-methyl-3-hydroxy-octanoyl-ACP <-> H2O + 7-methyl-trans-oct-2-enoyl-ACP | cytosol | 4.2.1.0 | fabA [WP_000227927.1] or fabZ [WP_000210739.1] | -
rxn05440_c0: 7-methyl-trans-oct-2-enoyl-ACP:NAD+ oxidoreductase (A-specific) | NADH + H+ + 7-methyl-trans-oct-2-enoyl-ACP -> NAD + 7-methyl-octanoyl-ACP | cytosol | 1.3.1.0 | fabI [WP_000506494.1] | -
rxn08171_c0: arsenate reductase | 2 GSH + H+ + Arsenate <-> H2O + Oxidized glutathione + Arsenite | cytosol | - | WP_000780928.1 | -
rxn03264_c0: ATP:L-selenomethione S-adenosyltransferase | H2O + ATP + Selenomethionine -> Phosphate + PPi + H+ + Se-Adenosylselenomethionine | cytosol | 2.5.1.6 | metK [WP_001062128.1] | -
rxn00264_c0: (S)-Malate:oxygen oxidoreductase | O2 + L-Malate -> H2O2 + Oxaloacetate | cytosol | 1.1.3.3 | WP_000758085.1 | -
rxn10060_c0: NAD kinase (dTTP) | NAD + TTP -> NADP + H+ + dTDP | cytosol | 2.7.1.23 | WP_001059174.1 | -
rxn10307_c0: palmitoyl-lipoteichoic acid synthesis (n=24), linked, N-acetylglucosamine substituted | 24 UDP-N-acetylglucosamine + Palmitoyllipoteichoic acid (n=24), linked, unsubstituted <-> 24 UDP + Palmitoyllipoteichoic acid (n=24), linked, N-acetyl-D-glucosamine | cytosol | 2.7.8.- | WP_001050951.1 | -
rxn12638_c0: methionyl aminopeptidase | H2O + gly-pro-L -> Glycine + L-Proline | cytosol | - | map [WP_001018194.1] or WP_000173227.1 or WP_000397151.1 or WP_000513793.1 or WP_000513793.1 or WP_000193837.1 or WP_000133554.1 | -
rxn05248_c0: FACOAL150(anteiso) | ATP + CoA + fa4 -> PPi + AMP + fa4coa | cytosol | 6.2.1.3 | fadD [WP_000758422.1] | -
rxn08045_c0: UDP-N-acetyl-D-mannosaminuronic acid transferase | Undecaprenyl diphospho N-acetyl-glucosamine + UDP-N-acetyl-D-mannosaminouronate <-> UDP + Undecaprenyl-diphospho-N-acetylglucosamine-N-acetylmannosaminuronate | cytosol | - | WP_001064038.1 | -
rxn08078_c0: N-Acetyl-D-glucosamine(anhydrous)N-Acetylmuramyl-tetrapeptide beta -1,4-N-acetylglucosaminidase | H2O + N-Acetyl-D-glucosamine(anhydrous)N-Acetylmuramyl-tetrapeptide <-> N-Acetyl-D-glucosamine + 1,6-anhydrous-N-Acetylmuramyl-tetrapeptide | cytosol | - | WP_000529291.1 | -
rxn08124_c0: anhydrous-N-Acetylmuramyl-tetrapeptide amidase | H2O + 1,6-anhydrous-N-Acetylmuramyl-tetrapeptide <-> L-alanine-D-glutamate-meso-2,6-diaminoheptanedioate-D-alanine + 1,6-anhydrous-N-Acetylmuramate | cytosol | - | WP_000102893.1 or WP_000990295.1 or WP_001255151.1 or WP_005018171.1 or WP_000923715.1 or WP_001255151.1 | -
rxn09360_c0: UDP-N-acetylmuramate:L-alanyl-gamma-D-glutamyl-meso-diaminopimelate-D-alanine ligase | ATP + UDP-MurNAc + L-alanine-D-glutamate-meso-2,6-diaminoheptanedioate-D-alanine -> ADP + Phosphate + H+ + UDP-N-acetylmuramoyl-L-alanyl-D-gamma-glutamyl-meso-2,6-diaminopimelate-D-alanine | cytosol | - | WP_001219790.1 | -
rxn09359_c0: UDP-N-acetylmuramoyl-L-alanyl-D-gamma-glutamyl-meso-2,6-diaminopimelate-D-alanine L,D-carboxypeptidase | H2O + UDP-N-acetylmuramoyl-L-alanyl-D-gamma-glutamyl-meso-2,6-diaminopimelate-D-alanine <-> D-Alanine + UDP-N-acetylmuramoyl-L-alanyl-D-gamma-glutamyl-meso-2-6-diaminopimelate | cytosol | - | WP_000051550.1 | -
rxn08893_c0: murein D,D-carboxypeptidase (murein5p4p) (periplasm) | H2O + two linked disacharide pentapeptide and tetrapeptide murein units (uncrosslinked, middle of chain) <-> D-Alanine + two linked disacharide tetrapeptide murein units (uncrosslinked, middle of chain) | cytosol | 3.4.16.4 | dacA [WP_001092082.1] or WP_001102051.1 or WP_011378637.1 or WP_001212663.1 | -
rxn08890_c0: murein D,D-carboxypeptidase (murein5px4p) (periplasm) | H2O + two disacharide linked murein units, pentapeptide crosslinked tetrapeptide (A2pm->D-ala) (middle of chain) <-> D-Alanine + two disacharide linked murein units, tetrapeptide corsslinked tetrapeptide (A2pm->D-ala) (middle of chain) | cytosol | 3.4.16.4 | dacA [WP_001092082.1] or WP_001102051.1 or WP_011378637.1 or WP_001212663.1 | -
rxn08895_c0: murein D,D-endopeptidase (murein4px4p) (periplasm) | H2O + two disacharide linked murein units, tetrapeptide corsslinked tetrapeptide (A2pm->D-ala) (middle of chain) <-> two linked disacharide tetrapeptide murein units (uncrosslinked, middle of chain) | cytosol | - | WP_001319943.1 or dacA [WP_001092082.1] or WP_001102051.1 or WP_011378637.1 or WP_001212663.1 | -
rxn08076_c0: N-Acetyl-D-glucosamine(anhydrous)N-Acetylmuramyl-tetrapeptide amidase | H2O + N-Acetyl-D-glucosamine(anhydrous)N-Acetylmuramyl-tetrapeptide <-> L-alanine-D-glutamate-meso-2,6-diaminoheptanedioate-D-alanine + N-Acetyl-D-glucosamine(anhydrous)N-Acetylmuramic acid | cytosol | - | WP_000102893.1 or WP_000990295.1 or WP_001255151.1 or WP_005018171.1 or WP_000923715.1 or WP_001255151.1 | -
rxn08073_c0: N-Acetyl-D-glucosamine(anhydrous)N-Acetylmuramyl-tripeptide amidase | H2O + N-Acetyl-D-glucosamine(anhydrous)N-Acetylmuramyl-tripeptide <-> L-alanine-D-glutamate-meso-2,6-diaminoheptanedioate + N-Acetyl-D-glucosamine(anhydrous)N-Acetylmuramic acid | cytosol | - | WP_000102893.1 or WP_000990295.1 or WP_001255151.1 or WP_005018171.1 or WP_000923715.1 or WP_001255151.1 | -
rxn08123_c0: anhydrous-N-Acetylmuramyl-tripeptide amidase | H2O + 1,6-anhydrous-N-Acetylmuramyl-tripeptide <-> L-alanine-D-glutamate-meso-2,6-diaminoheptanedioate + 1,6-anhydrous-N-Acetylmuramate | cytosol | - | WP_000102893.1 or WP_000990295.1 or WP_001255151.1 or WP_005018171.1 or WP_000923715.1 or WP_001255151.1 | -
rxn08136_c0: 1,6-anhydrous-N-Acetylmuramate kinase | H2O + ATP + 1,6-anhydrous-N-Acetylmuramate -> ADP + MurNAc 6-phosphate | cytosol | - | WP_000835077.1 | -
rxn07981_c0: 3-hydroxyacyl-[acyl-carrier-protein] dehydratase (n-C4:0) | (R)-3-Hydroxyacyl-[acyl-carrier protein] <-> H2O + But-2-enoyl-[acyl-carrier protein] | cytosol | 4.2.1.58 | fabA [WP_000227927.1] | -
rxn08792_c0: lactate oxidation | L-Lactate + Ubiquinone-8 -> Pyruvate + Ubiquinol-8 | cytosol | 1.1.2.3 | WP_000586955.1 | -
rxn10256_c0: isopentadecanoyl-Diacylglycerol kinase | ATP + 1,2-Diisopentadecanoyl-sn-glycerol <-> ADP + 1,2-diisopentadecanoyl-sn-glycerol 3-phosphate | cytosol | 2.7.1.107 | dgkA [WP_000002907.1] | -
rxn10223_c0: isopentadecanoyl-phosphatidate cytidylyltransferase | CTP + 1,2-diisopentadecanoyl-sn-glycerol 3-phosphate -> PPi + H+ + CDP-1,2-diisopentadecanoylglycerol | cytosol | 2.7.7.41 | WP_238386292.1 or WP_000890954.1 or WP_005022437.1 or WP_000922457.1 | -
rxn10229_c0: isopentadecanoyl-CDPdiacylglycerol-serine O-phosphatidyltransferase | L-Serine + CDP-1,2-diisopentadecanoylglycerol -> CMP + 2 H+ + Diisopentadecanoylphosphatidylserine | cytosol | 2.7.8.8 | WP_024259396.1 | -
rxn10235_c0: isopentadecanoyl-phosphatidylserine decarboxylase | 2 H+ + Diisopentadecanoylphosphatidylserine -> CO2 + Diisopentadecanoylphosphatidylethanolamine | cytosol | 4.1.1.65 | WP_000934923.1 | -
rxn08708_c0: LPS heptose kinase I (LPS core synthesis) | ATP + heptosyl-heptosyl-kdo2-lipidA -> ADP + 4 H+ + phospho-heptosyl-heptosyl-kdo2-lipidA | cytosol | - | WP_001295235.1 | -
rxn08712_c0: heptosyltransferase III (LPS core synthesis) | ADP-L-glycero-D-manno-heptose + phospho-heptosyl-heptosyl-kdo2-lipidA <-> ADP + heptosyl-phospho-heptosyl-heptosyl-kdo2-lipidA | cytosol | - | rfaQ [WP_000360402.1] | -
rxn08709_c0: LPS heptose kinase II (LPS core synthesis) | ATP + heptosyl-phospho-heptosyl-heptosyl-kdo2-lipidA -> ADP + H+ + phospho-heptosyl-phospho-heptosyl-heptosyl-kdo2-lipidA | cytosol | - | rfaY [WP_000633087.1] | -
rxn08954_c0: 3-deoxy-D-manno-octulosonic acid transferase III (LPS core biosynthesis) | CMP-KDO + phospho-heptosyl-phospho-heptosyl-heptosyl-kdo2-lipidA -> CMP + H+ + kdo-phospho-heptosyl-phospho-heptosyl-heptosyl-kdo2-lipidA | cytosol | - | - | -
rxn09225_c0: rhamnosyltransferase I (LPS core biosynthesis) | kdo-phospho-heptosyl-phospho-heptosyl-heptosyl-kdo2-lipidA + 4 H+ + dTDP-rhamnose -> inner core oligosaccharide lipid A + dTDP | cytosol | - | - | -
rxn08618_c0: glucosyltransferase I (LPS core synthesis) | UDP-glucose + inner core oligosaccharide lipid A -> UDP + 4 H+ + glucosyl-inner core oligosaccharide lipid A | cytosol | - | - | -
rxn08583_c0: galactosyltransferase I (LPS core synthesis) | glucosyl-inner core oligosaccharide lipid A + UDP-glucose -> UDP + galactosyl-glucosyl-inner core oligosaccharide lipid A | cytosol | - | - | -
rxn08619_c0: glucosyltransferase II (LPS core synthesis) | UDP-glucose + galactosyl-glucosyl-inner core oligosaccharide lipid A <-> UDP + glucosyl-galactosyl-glucosyl-inner core oligosaccharide lipid A | cytosol | - | WP_001272728.1 | -
rxn08620_c0: glucosyltransferase III (LPS core synthesis) | UDP-glucose + glucosyl-galactosyl-glucosyl-inner core oligosaccharide lipid A <-> UDP + glucosyl-glucosyl-galactosyl-glucosyl-inner core oligosaccharide lipid A | cytosol | - | WP_000364806.1 or WP_001001732.1 | -
rxn08713_c0: heptosyltransferase IV (LPS core synthesis) | ADP-L-glycero-D-manno-heptose + glucosyl-glucosyl-galactosyl-glucosyl-inner core oligosaccharide lipid A -> ADP + core oligosaccharide lipid A | cytosol | - | - | -
rxn10314_c0: anteisopentadecanoyl-lipoteichoic acid synthesis (n=24), linked, N-acetylglucosamine substituted | 24 UDP-N-acetylglucosamine + Anteisopentadecanoyllipoteichoic acid (n=24), linked, unsubstituted <-> 24 UDP + Anteisopentadecanoyllipoteichoic acid (n=24), linked, N-acetyl-D-glucosamine | cytosol | 2.7.8.- | WP_001050951.1 | -
rxn08297_c0: diacylglycerol kinase (n-C16:0) | ATP + 1,2-Diacyl-sn-glycerol dihexadecanoyl -> ADP + 1,2-dihexadecanoyl-sn-glycerol 3-phosphate | cytosol | 2.7.1.107 | dgkA [WP_000002907.1] | -
rxn08309_c0: CDP-diacylglycerol synthetase (n-C16:0) | CTP + 1,2-dihexadecanoyl-sn-glycerol 3-phosphate -> PPi + H+ + CDP-1,2-dihexadecanoylglycerol | cytosol | 2.7.7.41 | WP_238386292.1 or WP_000890954.1 or WP_005022437.1 or WP_000922457.1 | -
rxn09208_c0: Phosphatidylserine syntase (n-C16:0) | L-Serine + CDP-1,2-dihexadecanoylglycerol -> CMP + 2 H+ + phosphatidylserine dihexadecanoyl | cytosol | 2.7.8.8 | WP_024259396.1 | -
rxn09200_c0: Phosphatidylserine decarboxylase (n-C16:0) | 2 H+ + phosphatidylserine dihexadecanoyl -> CO2 + phosphatidylethanolamine dihexadecanoyl | cytosol | 4.1.1.65 | WP_000934923.1 | -
rxn05450_c0: 14-methyl-trans-pentadec-2-enoyl-ACP:NAD+ oxidoreductase (A-specific) | NADH + H+ + 14-methyl-trans-pentadec-2-enoyl-ACP -> NAD + 14-methyl-pentadecanoyl-ACP | cytosol | 1.3.1.0 | fabI [WP_000506494.1] | -
rxn03406_c0: Undecaprenyl-diphospho-N-acetylmuramoyl-(N-acetylglucosamine)- | ATP + NH3 + Undecaprenyl-diphospho-N-acetylmuramoyl-(N-acetylglucosamine)-L-alanyl-D-glutamyl-L-lysyl-D-alanyl-D-alanine -> ADP + Phosphate + H+ + Undecaprenyl-diphospho-N-acetylmuramoyl-(N-acetylglucosamine)-L-alanyl-D-glutaminyl-L-lysyl-D-alanyl-D-alanine | cytosol | 6.3.1.2 | glnA [WP_001271717.1] | -
rxn05448_c0: 10-methyl-trans-undec-2-enoyl-ACP:NAD+ oxidoreductase (A-specific) | NADH + H+ + 10-methyl-trans-undec-2-enoyl-ACP -> NAD + 10-methyl-undecanoyl-ACP | cytosol | 1.3.1.0 | fabI [WP_000506494.1] | -
rxn05446_c0: 6-methyl-trans-hept-2-enoyl-ACP:NAD+ oxidoreductase (A-specific) | NADH + H+ + 6-methyl-trans-hept-2-enoyl-ACP -> NAD + 6-methyl-heptanoyl-ACP | cytosol | 1.3.1.0 | fabI [WP_000506494.1] | -
rxn05398_c0: 11-methyl-3-hydroxy-dodecanoyl-ACP hydro-lyase | 11-methyl-3-hydroxy-dodecanoyl-ACP <-> H2O + 11-methyl-trans-dodec-2-enoyl-ACP | cytosol | 4.2.1.0 | fabA [WP_000227927.1] or fabZ [WP_000210739.1] | -
rxn05442_c0: 11-methyl-trans-dodec-2-enoyl-ACP:NAD+ oxidoreductase (A-specific) | NADH + H+ + 11-methyl-trans-dodec-2-enoyl-ACP -> NAD + 11-methyl-dodecanoyl-ACP | cytosol | 1.3.1.0 | fabI [WP_000506494.1] | -
rxn05365_c0: 6-methyl-3-hydroxy-octanoyl-ACP hydro-lyase | 6-methyl-3-hydroxy-octanoyl-ACP <-> H2O + 6-methyl-trans-oct-2-enoyl-ACP | cytosol | 4.2.1.0 | fabA [WP_000227927.1] | -
rxn05434_c0: 6-methyl-trans-oct-2-enoyl-ACP:NAD+ oxidoreductase (A-specific) | NADH + H+ + 6-methyl-trans-oct-2-enoyl-ACP -> NAD + 6-methyl-octanoyl-ACP | cytosol | 1.3.1.0 | fabI [WP_000506494.1] | -